# Cardiolipin Biosynthesis CL(i-12:0/i-20:0/i-19:0/i-24:0) (SMP0053898, PW054806)

Organism: Homo sapiens
Category: Disease

## Description
Cardiolipin (CL) is an important component of the inner mitochondrial membrane where it constitutes about 20% of the total lipid composition. It is essential for the optimal function of numerous enzymes that are involved in mitochondrial energy metabolism. (Wikipedia) Cardiolipin biosynthesis occurs mainly in the mitochondria, but there also exists an alternative synthesis route for CDP-diacylglycerol that takes place in the endoplasmic reticulum. This second route may supplement this pathway. All membrane-localized enzymes are coloured dark green in the image. First, dihydroxyacetone phosphate (or glycerone phosphate) from glycolysis is used by the cytosolic enzyme glycerol-3-phosphate dehydrogenase [NAD(+)] to synthesize sn-glycerol 3-phosphate. Second, the mitochondrial outer membrane enzyme glycerol-3-phosphate acyltransferase esterifies an acyl-group to the sn-1 position of sn-glycerol 3-phosphate to form 1-acyl-sn-glycerol 3-phosphate (lysophosphatidic acid or LPA). Third, the enzyme 1-acyl-sn-glycerol-3-phosphate acyltransferase converts LPA into phosphatidic acid (PA or 1,2-diacyl-sn-glycerol 3-phosphate) by esterifying an acyl-group to the sn-2 position of the glycerol backbone. PA is then transferred to the inner mitochondrial membrane to continue cardiolipin synthesis. Fourth, magnesium-dependent phosphatidate cytidylyltransferase catalyzes the conversion of PA into CDP-diacylglycerol. Fifth, CDP-diacylglycerol--glycerol-3-phosphate 3-phosphatidyltransferase synthesizes phosphatidylglycerophosphate (PGP). Sixth, phosphatidylglycerophosphatase and protein-tyrosine phosphatase dephosphorylates PGP to form phosphatidylglycerol (PG). Last, cardiolipin synthase catalyzes the synthesis of cardiolipin by transferring a phosphatidyl group from a second CDP-diacylglycerol to PG. It requires a divalent metal cation cofactor. Newly synthesized cardiolipins undergo remodeling, a process carried out by the enzyme tafazzin. A mutated tafazzin gene disrupts this post-synthetic remodeling and causes Barth syndrome (BTHS), an X-linked human disease (PMID: 16973164). BTHS patients seem to lack acyl specificity and consequently, many potential cardiolipin species can exist (PMID: 16226238).

## Reactions
1. NADH + Dihydroxyacetone phosphate + Hydrogen Ion => NAD + Glycerol 3-phosphate; catalyst: Glycerol-3-phosphate dehydrogenase [NAD(+)], cytoplasmic (GPD1)
2. Isododecanoyl-CoA + Glycerol 3-phosphate => Coenzyme A + LPA(i-12:0/0:0); catalyst: Glycerol-3-phosphate acyltransferase 1, mitochondrial (GPAM)
3. LPA(i-12:0/0:0) + Isoeicosanoyl-CoA => Coenzyme A + PA(i-12:0/i-20:0); catalyst: 1-acyl-sn-glycerol-3-phosphate acyltransferase epsilon (AGPAT5)
4. Cytidine triphosphate + PA(i-12:0/i-20:0) => CDP-DG(i-12:0/i-20:0) + Pyrophosphate; catalyst: Phosphatidate cytidylyltransferase 2 (CDS2); EC 2.7.7.41
5. CDP-DG(i-12:0/i-20:0) + Glycerol 3-phosphate => Cytidine monophosphate + PGP(i-12:0/i-20:0); catalyst: CDP-diacylglycerol--glycerol-3-phosphate 3-phosphatidyltransferase, mitochondrial (PGS1); EC 2.7.8.5
6. Water + PGP(i-12:0/i-20:0) => Phosphate + PG(i-12:0/i-20:0); catalyst: Phosphatidylglycerophosphatase and protein-tyrosine phosphatase 1 (PTPMT1)
7. CDP-DG(i-19:0/i-24:0) + PG(i-12:0/i-20:0) => Cytidine monophosphate + CL(i-12:0/i-20:0/i-19:0/i-24:0); catalyst: Cardiolipin synthase (CRLS1)

## Linked pathways
Glycolysis via Dihydroxyacetone phosphate

## Proteins
Phosphatidate cytidylyltransferase 2 (CDS2, O95674); Cardiolipin synthase (CRLS1, Q9UJA2); CDP-diacylglycerol--glycerol-3-phosphate 3-phosphatidyltransferase, mitochondrial (PGS1, Q32NB8); Glycerol-3-phosphate acyltransferase 1, mitochondrial (GPAM, Q9HCL2); Glycerol-3-phosphate dehydrogenase [NAD(+)], cytoplasmic (GPD1, P21695); Phosphatidylglycerophosphatase and protein-tyrosine phosphatase 1 (PTPMT1, Q8WUK0); 1-acyl-sn-glycerol-3-phosphate acyltransferase epsilon (AGPAT5, Q9NUQ2)

## Metabolites
CDP-DG(i-12:0/i-20:0); CDP-DG(i-19:0/i-24:0); CL(i-12:0/i-20:0/i-19:0/i-24:0); Coenzyme A; Cytidine monophosphate; Cytidine triphosphate; Dihydroxyacetone phosphate; Glycerol 3-phosphate; Hydrogen Ion; Isododecanoyl-CoA; Isoeicosanoyl-CoA; LPA(i-12:0/0:0); NAD; NADH; PA(i-12:0/i-20:0); PG(i-12:0/i-20:0); PGP(i-12:0/i-20:0); Phosphate; Pyrophosphate; Water

## References
PMID 16678169, PMID 21173190, PMID 22409430, PMID 18238778, PMID 16460752, PMID 24549054, PMID 7772607, PMID 14702039, PMID 17974005